Ascorbate and aldarate metabolism in Acinetobacter baumannii (strain ATCC 17978 / NCDC KC 755)
Subsystem of Path2Models BMID000000141478, a genome-scale metabolic model of Acinetobacter baumannii (strain ATCC 17978 / NCDC KC 755). It holds 8 reactions and 9 genes.
The model assigns no subsystems; reactions are grouped by the KEGG pathway of their KEGG reaction, so a group may be only a fragment of its pathway. Arrows are two-way because the pipeline did not curate directions.

- H2O + 2-dehydro-3-deoxy-D-glucarate(2-) <-> D-glucarate in the intracellular. D-glucarate hydro-lyase (EC 4.2.1.40), encoded by A1S_1100. KEGG R08056.
- H2O + 5-dehydro-4-deoxy-D-glucarate(2-) <-> D-glucarate in the intracellular. D-Glucarate hydro-lyase (EC 4.2.1.40), encoded by A1S_1100 or MetaCyc_GI0Q_1088_MONOMER. KEGG R02752.
- 3 H(+) + NADH(2-) + D-glucarate <-> D-glucurono-6,3-lactone + 2 H2O + NAD(+) in the intracellular. D-Glucuronolactone:NAD+ oxidoreductase (EC 1.2.1.3), encoded by A1S_2102. KEGG R02957.
- H2O + UDP-D-glucose(2-) + 2 NAD(+) <-> 3 H(+) + 2 NADH(2-) + UDP-alpha-D-glucuronate(3-) in the intracellular. UDP-glucose:NAD+ 6-oxidoreductase (EC 1.1.1.22), encoded by A1S_0063 or MetaCyc_GI0Q_62_MONOMER. KEGG R00286.
- pyruvate + 2-hydroxy-3-oxopropanoate <-> 5-dehydro-4-deoxy-D-glucarate(2-) in the intracellular. 5-Dehydro-4-deoxy-D-glucarate tartronate-semialdehyde-lyase (EC 4.1.2.20), no gene assigned. KEGG R02754.
- H2O + 5-dehydro-4-deoxy-D-glucarate(2-) <-> D-galactarate in the intracellular. galactarate hydro-lyase (5-dehydro-4-deoxy-D-glucarate-forming) (EC 4.2.1.42), encoded by A1S_1098. KEGG R05608.
- H(+) + 5-dehydro-4-deoxy-D-glucarate(2-) <-> CO(2) + H2O + 2,5-dioxopentanoate in the intracellular. 5-Dehydro-4-deoxy-D-glucarate hydro-lyase (decarboxylating) (EC 4.2.1.41), encoded by A1S_1101 or MetaCyc_GI0Q_1089_MONOMER. KEGG R02279.
- H2O + NADP(+) + 2,5-dioxopentanoate <-> 2 H(+) + 2-oxoglutarate + NADPH in the intracellular. 2,5-dioxopentanoate:NADP+ 5-oxidoreductase (EC 1.2.1.-, 1.2.1.26, 1.2.1.3), encoded by A1S_2102 or MetaCyc_GI0Q_1090_MONOMER. KEGG R00264.